Cardiolipin Biosynthesis CL(18:2(9Z,12Z)/22:5(4Z,7Z,10Z,13Z,16Z)/16:1(9Z)/18:0) (PW302267)

Organism: Mus musculus
Category: Metabolic
Propagated by homology from PW220219

Description
Cardiolipin (CL) is an important component of the inner mitochondrial membrane where it constitutes about 20% of the total lipid composition. It is essential for the optimal function of numerous enzymes that are involved in mitochondrial energy metabolism (Wikipedia). Cardiolipin biosynthesis occurs mainly in the mitochondria, but there also exists an alternative synthesis route for CDP-diacylglycerol that takes place in the endoplasmic reticulum. This second route may supplement this pathway. All membrane-localized enzymes are coloured dark green in the image. First, dihydroxyacetone phosphate (or glycerone phosphate) from glycolysis is used by the cytosolic enzyme glycerol-3-phosphate dehydrogenase [NAD(+)] to synthesize sn-glycerol 3-phosphate. Second, the mitochondrial outer membrane enzyme glycerol-3-phosphate acyltransferase esterifies an acyl-group to the sn-1 position of sn-glycerol 3-phosphate to form 1-acyl-sn-glycerol 3-phosphate (lysophosphatidic acid or LPA). Third, the enzyme 1-acyl-sn-glycerol-3-phosphate acyltransferase converts LPA into phosphatidic acid (PA or 1,2-diacyl-sn-glycerol 3-phosphate) by esterifying an acyl-group to the sn-2 position of the glycerol backbone. PA is then transferred to the inner mitochondrial membrane to continue cardiolipin synthesis. Fourth, magnesium-dependent phosphatidate cytidylyltransferase catalyzes the conversion of PA into CDP-diacylglycerol. Fifth, CDP-diacylglycerol--glycerol-3-phosphate 3-phosphatidyltransferase synthesizes phosphatidylglycerophosphate (PGP). Sixth, phosphatidylglycerophosphatase and protein-tyrosine phosphatase dephosphorylates PGP to form phosphatidylglycerol (PG). Last, cardiolipin synthase catalyzes the synthesis of cardiolipin by transferring a phosphatidyl group from a second CDP-diacylglycerol to PG. It requires a divalent metal cation cofactor.

Reactions among these elements
1. Dihydroxyacetone phosphate + NADH => Glycerol 3-phosphate + NAD; catalyst: Glycerol-3-phosphate dehydrogenase [NAD(+)], cytoplasmic (Gpd1)
2. Linoleoyl-CoA + Glycerol 3-phosphate => Coenzyme A + LysoPA(18:2(9Z,12Z)/0:0); catalyst: Glycerol-3-phosphate acyltransferase (Gpam), glycerol-3-phosphate acyltransferase
3. LysoPA(18:2(9Z,12Z)/0:0) + Osbondoyl-CoA => PA(18:2(9Z,12Z)/22:5(4Z,7Z,10Z,13Z,16Z)) + Coenzyme A; catalyst: 1-Acyl-sn-glycerol-3-phosphate acyltransferase epsilon (Agpat5)
4. Cytidine triphosphate + PA(18:2(9Z,12Z)/22:5(4Z,7Z,10Z,13Z,16Z)) => Pyrophosphate + CDP-DG(18:2(9Z,12Z)/22:5(4Z,7Z,10Z,13Z,16Z)); catalyst: Phosphatidate cytidylyltransferase 2 (Cds2)
5. CDP-DG(18:2(9Z,12Z)/22:5(4Z,7Z,10Z,13Z,16Z)) + Glycerol 3-phosphate => PGP(18:2(9Z,12Z)/22:5(4Z,7Z,10Z,13Z,16Z)) + Cytidine monophosphate; catalyst: CDP-diacylglycerol--glycerol-3-phosphate 3-phosphatidyltransferase, mitochondrial (Pgs1)

Proteins
Glycerol-3-phosphate dehydrogenase [NAD(+)], cytoplasmic (Gpd1, P13707); Glycerol-3-phosphate dehydrogenase [NAD(+)], cytoplasmic (Gpd1, Q5DTS5); 1-Acyl-sn-glycerol-3-phosphate acyltransferase epsilon (Agpat5, Q9D1E8); 1-acyl-sn-glycerol-3-phosphate acyltransferase epsilon (Agpat5, Q8CGN6); Phosphatidate cytidylyltransferase 2 (Cds2, Q99L43); Phosphatidate cytidylyltransferase 2 (Cds2, Q6NSU1); CDP-diacylglycerol--glycerol-3-phosphate 3-phosphatidyltransferase, mitochondrial (Pgs1, Q8BHF7); CDP-diacylglycerol--glycerol-3-phosphate 3-phosphatidyltransferase, mitochondrial (Pgs1, Q8R4R7); Phosphatidylglycerophosphatase and protein-tyrosine phosphatase 1 (Ptpmt1, Q66GT5); Phosphatidylglycerophosphatase and protein-tyrosine phosphatase 1 (Ptpmt1, Q9D622); Glycerol-3-phosphate acyltransferase; Cardiolipin synthase

Genes in the diagram
Gpam, Crls1

Metabolites
CDP-DG(16:1(9Z)/18:0); CDP-DG(18:2(9Z,12Z)/22:5(4Z,7Z,10Z,13Z,16Z)); Coenzyme A; Cytidine monophosphate; Cytidine triphosphate; Dihydroxyacetone phosphate; Glycerol 3-phosphate; Hydrogen Ion; Linoleoyl-CoA; LysoPA(18:2(9Z,12Z)/0:0); NAD; NADH; Osbondoyl-CoA; PA(18:2(9Z,12Z)/22:5(4Z,7Z,10Z,13Z,16Z)); PG(16:0/16:0); PGP(18:2(9Z,12Z)/22:5(4Z,7Z,10Z,13Z,16Z)); Phosphate; Pyrophosphate; Water